83554.74 (emmamglass/Bacterial_Pathogens_GENRE_Database): Ubiquinone and other terpenoid-quinone biosynthesis
Organism: Chlamydia psittaci
10 reactions and 10 genes.
The model file names no subsystems; reactions are grouped by the subsystem or pathway that their identifiers have in BiGG, VMH, KEGG or MetaCyc, so a group may be only a fragment of its pathway.
Identifiers like chp:CPSIT_0559 are KEGG genes, often of other species, which seem to stand in for this genome's matching genes.

1. 4-hydroxy-3-polyprenylbenzoate carboxy-lyase (rxn33766_c), EC 4.1.1.-
   2-Polyprenylphenol + CO2 ⇌ 4-Hydroxy-3-polyprenylbenzoate + H+  (cytosol)
   Genes: chp:CPSIT_0559

2. Polyisopentenylpyrolinate:4-hydroxybenzoate nonaprenyltransferase (rxn11643_c), EC 2.5.1.-, 2.5.1.39
   Polyprenyl diphosphate + 4-Hydroxybenzoate ⇌ PPi + H+ + 4-Hydroxy-3-polyprenylbenzoate  (cytosol)
   Genes: vbs:EGM51_09630 or chp:CPSIT_0558

3. R08588 (rxn15754_c), EC 1.21.-.-
   Dehypoxanthine futalosine → Cyclic de-hypoxanthine futalosine + 2 H+  (cytosol)
   Genes: nis:NIS_1358 or llu:AKJ09_06556 or chp:CPSIT_0903

4. All-Trans-Octaprenyl-Diphosphate:4-Hydroxybenzoate 3-Octaprenyltransferase (rxn03893_c), EC 2.5.1.-, 2.5.1.39
   Farnesylfarnesylgeraniol + 4-Hydroxybenzoate → PPi + H+ + 3-Octaprenyl-4-hydroxybenzoate  (cytosol)
   Genes: vbs:EGM51_09630 or chp:CPSIT_0558

5. Tyrosine Transaminase (rxn37937_c), EC 2.6.1.1, 2.6.1.5, 2.6.1.57
   2-Oxoglutarate + L-Tyrosine ⇌ p-hydroxyphenylpyruvate + L-Glutamate  (cytosol)
   Genes: chp:CPSIT_0006 or mdv:C5Q96_00430

6. R08774 (rxn15783_c), EC 2.1.1.201
   2-Polyprenyl-6-methoxy-1,4-benzoquinone + S-Adenosyl-L-methionine ⇌ 2-Polyprenyl-3-methyl-6-methoxy-1,4-benzoquinone + S-Adenosyl-homocysteine + H+  (cytosol)
   Genes: chb:G5O_0259 or cki:Calkr_2324

7. S-Adenosyl-L-Methione:Demethylmenaquinone Methyltransferase (rxn06831_c), EC 2.1.1.163
   2dmmq7 + S-Adenosyl-L-methionine ⇌ mql7 + S-Adenosyl-homocysteine + H+  (cytosol)
   Genes: chb:G5O_0259 or cki:Calkr_2324

8. S-adenosyl-L-methione:demethylmenaquinol methyltransferase (rxn16584_c), EC 2.1.1.163
   Demethylmenaquinol + S-Adenosyl-L-methionine ⇌ Menaquinol + S-Adenosyl-homocysteine + H+  (cytosol)
   Genes: chb:G5O_0259 or cki:Calkr_2324

9. rxn03397_c, EC 2.1.1.201
   2-Octaprenyl-6-methoxy-1,4-benzoquinone + S-Adenosyl-L-methionine → 2-Octaprenyl-3-methyl-6-methoxy-1,4-benzoquinone + S-Adenosyl-homocysteine + H+  (cytosol)
   Genes: chb:G5O_0259 or cki:Calkr_2324

10. rxn04674 (rxn04674_c), EC 2.1.1.163
   Demethylphylloquinone + S-Adenosyl-L-methionine → Vitamin K1 + S-Adenosyl-homocysteine + H+  (cytosol)
   Genes: chb:G5O_0259 or cki:Calkr_2324

Genes: chp:CPSIT_0559, nis:NIS_1358, llu:AKJ09_06556, chp:CPSIT_0903, vbs:EGM51_09630, chp:CPSIT_0558, chp:CPSIT_0006, mdv:C5Q96_00430, chb:G5O_0259, cki:Calkr_2324